SRR9219953.asm1 (Gibbons-Lab/2021_microbiome_course_data): genome-scale metabolic model of an organism or community that the file does not name
File SRR9219953.asm1.xml.gz in the GitHub repository Gibbons-Lab/2021_microbiome_course_data.
Description: This model was built with CarveMe version 1.5.1

The model has 4021 reactions, 2236 metabolites and 1587 genes. Metabolites by compartment: cytosol 1295, periplasm 478, extracellular space 463.
The model file names no subsystems; reactions are grouped by the subsystem or pathway that their identifiers have in BiGG, VMH, KEGG or MetaCyc, so a group may be only a fragment of its pathway.

Subsystems (reactions, genes):
- Exchange and demand reactions: 458, 0
- Transport, Inner Membrane: 411, 330
- Transport, Outer Membrane Porin: 286, 13
- Transport: 224, 255
- Alternate Carbon Metabolism: 207, 240
- Cofactor and Prosthetic Group Biosynthesis: 165, 186
- Glycerophospholipid metabolism: 163, 28
- Nucleotide Salvage Pathway: 151, 125
- Fatty Acid Metabolism: 141, 17
- Inorganic Ion Transport and Metabolism: 110, 115
- Transport, Outer Membrane: 91, 27
- PHAs Metabolism: 73, 3
- Transport, extracellular: 67, 78
- Oxidative Phosphorylation: 60, 117
- Arginine and proline metabolism: 58, 54
- Membrane Lipid Metabolism: 57, 23
- Reactions with no subsystem: 55, 48
- Cell Envelope Biosynthesis: 53, 40
- Nucleotide Metabolism: 48, 20
- Amino Acid Metabolism: 43, 19
- Murein Recycling: 38, 45
- Glycolysis / Gluconeogenesis: 32, 64
- Purine and Pyrimidine Biosynthesis: 31, 35
- Methionine Metabolism: 29, 26
- Tyrosine, Tryptophan, and Phenylalanine Metabolism: 27, 38
- Nitrogen metabolism: 26, 34
- Valine, leucine, and isoleucine metabolism: 24, 31
- Transport, ABC system: 23, 28
- Cofactor and Prosthetic Group Metabolism: 22, 28
- Cysteine Metabolism: 20, 39
- Amino acids and related molecules: 20, 19
- Pyruvate metabolism: 19, 43
- Citric Acid Cycle: 19, 44
- Transport, solvent extrusion: 19, 11
- Threonine and Lysine Metabolism: 18, 31
- Glycine and Serine Metabolism: 17, 29
- Folate Metabolism: 17, 22
- Carbohydrates and related molecules: 17, 13
- Butanoate metabolism: 16, 24
- Lysine metabolism: 15, 14
- Histidine metabolism: 15, 15
- Pentose phosphate pathway: 15, 31
- Murein Biosynthesis: 15, 18
- Alternate Carbon and Nitrogen source, Dipeptide Metabolism: 14, 2
- Starch and sucrose metabolism: 14, 12
- ATP-driven transport: 13, 17
- Valine, leucine and isoleucine degradation: 12, 18
- Energy Production and Conversion: 11, 9
- Purine metabolism: 11, 10
- Alanine and Aspartate Metabolism: 11, 21
- Alternate Carbon and Nitrogen source, Amines and Polyamines Metabolism: 11, 9
- Iron uptake and metabolism: 11, 10
- Xenobiotic tolerance: 11, 6
- Carbohydrate Metabolism: 10, 8
- Alternate Carbon and Nitrogen source, D Amino acids Metabolism: 9, 2
- 4 hydroxyphenylacetate catabolism: 9, 5
- Aromatic Compounds Degradation, Toluene Pathway: 9, 1
- Fructose and mannose metabolism: 9, 15
- Lipids: 9, 11
- Glycine, serine and threonine metabolism: 9, 15
- Phenylalanine, tyrosine and tryptophan biosynthesis: 9, 10
- Glutamate metabolism: 9, 20
- Central Metabolism: 8, 11
- Methylglyoxal Metabolism: 8, 18
- Fatty Acid Degradation: 8, 11
- Vitamins and Cofactor Biosynthesis: 8, 6
- Lipid Metabolism: 8, 6
- Aromatic Compound degradation: 8, 7
- Secondary transporters: 8, 10
- Pyrimidine metabolism: 8, 7
- Phosphate and sulfur: 8, 3
- Anaplerotic Reactions: 8, 11
- Metabolite Repair: 8, 2
- Alternate Carbon, Levulinate Metabolism: 7, 2
- Nucleotides: 7, 7
- Energy Metabolism: 7, 15
- Fatty acid activation: 7, 8
- Glyoxylate Metabolism: 6, 12
- Aromatic Compounds Degradation, Nicotinic acid pathway: 6, 1
- Lysine biosynthesis: 6, 5
- Terpenoid backbone biosynthesis: 6, 4
- NAD Metabolism: 6, 6
- Polyprenyl Metabolism: 6, 4
- Aromatic Acid Breakdown: 5, 10
- Nucleotides and nucleic acids: 5, 5
- Propanoate metabolism: 5, 4
- Transport of unknown mechanism: 5, 1
- Redox Metabolism: 5, 9
- Sulfur metabolism: 5, 6
- Heavy Metal Tolerance: 5, 2
- PEP-dependent transporter: 5, 12
- Membrane bioenergetics: 5, 15
- Glyoxylate and dicarboxylate metabolism: 5, 11
- Folate biosynthesis: 5, 5
- Pyrimidine catabolism: 5, 3
- Tyrosine metabolism: 5, 3
- Glycolysis: 4, 3
- Alternate Carbon and Nitrogen source, Nucleotide Metabolism: 4, 2
- Selenoamino acid metabolism: 4, 6
- TCA cycle: 4, 8
- Galactose metabolism: 4, 3
- Sterol Biosynthesis: 4, 1
- Fatty acid synthesis: 4, 8
- Xylan Metabolism: 4, 1
- Aromatic Compounds Degradation, B Ketoadipate pathway: 3, 4
- Riboflavin metabolism: 3, 7
- Phosphonate and phosphinate metabolism: 3, 1
- Thiamine metabolism: 3, 2
- Purine metabolism (De novo): 3, 4
- Glycerolipid metabolism: 3, 12
- Tryptophan metabolism: 3, 8
- Vitamin B12 and protoheme metabolism: 3, 2
- Other Amino Acid Metabolism: 3, 4
- Nicotinate and nicotinamide metabolism: 3, 2
- Cell Envelope Biosynthesis, Cellulose Metabolism: 3, 5
- Lysine degradation: 3, 4
- One carbon pool by folate: 3, 6
- Oxidoreduction of electron transfer metabolites: 3, 5
- Alternate Carbon source: 3, 5
- Glutathione metabolism: 3, 4
- Respiratory chain: 3, 11
- Inorganic polyphosphates metabolism: 3, 2
- Channel-type facilitator: 3, 9
- Cell Wall/Membrane/Envelope Metabolism: 3, 3
- Inositol phosphate metabolism: 3, 3
- Phenylalanine metabolism: 3, 3
- Pantothenate and CoA biosynthesis: 2, 2
- Ubiquinone and other terpenoid-quinone biosynthesis: 2, 2
- penicillin breakdown: 2, 4
- Coenzymes and prosthetic groups: 2, 2
- Stickland Reaction: 2, 2
- beta-Alanine metabolism: 2, 2
- Alternate Carbon and Nitrogen source, Ectoine Metabolism: 2, 1
- ROS Detoxification: 2, 4
- Glycerolipid Synthesis: 2, 2
- Sulfite metabolism: 2, 4
- Aromatic Compounds Degradation, Phenylacetyl CoA Catabolom: 2, 1
- Putative Transporters: 2, 2
- Glucan Metabolism: 2, 1
- Mannitol Metabolism: 2, 1
- Nitrite metabolism: 2, 2
- Biomass and maintenance functions: 2, 2
- Gluconeogenesis: 2, 5
- Vitamin B6 metabolism: 2, 3
- Aminosugar metabolism: 2, 3
- Alternate Carbon: 1, 1
- Alanine, aspartate and glutamate metabolism: 1, 1
- Benzoate degradation: 1, 2
- Urea cycle and metabolism of amino groups: 1, 3
- Cofactor and Prosthetic Group Biosynthesis, Thiamine Metabolism: 1, 0
- PHB byosynthesis: 1, 1
- Aminosugars metabolism: 1, 1
- Glycolysis/Gluconeogensis/Butanoate metabolism: 1, 0
- Amino acid metabolism: Valine, Leucine and Isoleucine biosynthesis: 1, 3
- Alternate Carbon, Butanediol Metabolism: 1, 2
- Vitamins & Cofactor Biosynthesis: 1, 0
- IMP Biosynthesis: 1, 2
- Ubiquinone Biosynthesis: 1, 1
- Cofactor and Prosthetic Group Biosynthesis, Pantothenate and CoA Biosynthesis: 1, 1
- Urea cycle/amino group metabolism: 1, 1
- ARG transport: 1, 1
- Other function: 1, 1
- Carbon metabolism: 1, 2
- UTP/CTP de novo Synthesis: 1, 1
- Alternate Carbon, Ascorbate and Aldarate Metabolism: 1, 1
- Methionine Salvage: 1, 0
- Methane metabolism: 1, 9
- Photosynthesis: 1, 2
- Cholesterol metabolism: 1, 3
- Calvin cycle/Pentose phosphate pathway: 1, 1
- Hydrogen production: 1, 2
- Teichoic acid biosynthesis: 1, 1
- Citrate cycle (TCA cycle): 1, 1
- Fatty acid elongation: 1, 8
- L-alpha-aminoadipic acid (L-AAA) biosynthesis: 1, 0
- Laminarine Metabolism: 1, 1
- Membrane Metabolism: 1, 4
- Cofactor and Prosthetic Group Biosynthesis, Terpenoid backbone biosynthesis: 1, 1
- 1 2 Propanediol Catabolism: 1, 2
- Inositol Metabolism: 1, 1
- Cofactor biosynthesis: Folate biosynthesis: 1, 1
- Other: 1, 0
- NO3 transport: 1, 1
- Porphyrin and chlorophyll metabolism: 1, 1
- Pyruvate metabolism/TCA Reactions: 1, 1
- Glyoxylate Biosynthesis: 1, 0
- Aromatic Compounds Degradation, Homogentisate pathway: 1, 0
- Phosphonate and phosphate metabolism: 1, 2
- CoA Biosynthesis: 1, 1
- Translation: 1, 2
- Raffinose Metabolism: 1, 1
- siderophore biosynthesis: 1, 1
- superoxide radicals degradation: 1, 1
- Glycogen and sucrose metabolism: 1, 1
- FUM transport: 1, 1
- Sulfur Cysteine and methionine metabolism: 1, 1
- UREA CYCLE: 1, 1

Biomass reaction Biomass reaction: 0.000223 10-Formyltetrahydrofolate + 0.513689 L-Alanine + 0.000223 S-Adenosyl-L-methionine + 0.295792 L-Arginine + 0.241055 L-Asparagine + 0.241055 L-Aspartate + 54.1248 ATP + 0.005205 Calcium + 0.005205 Chloride + 0.000576 Coenzyme A + 0.0001 Co2+ + 0.133508 CTP + 0.000709 Copper + 0.09158 L-Cysteine + 0.026166 DATP + 0.027017 DCTP + 0.027017 DGTP + 0.026166 DTTP + 0.000223 Flavin adenine dinucleotide oxidized + 0.006715 Fe2+ + 0.007808 Iron (Fe3+) + 0.26316 L-Glutamine + 0.26316 L-Glutamate + 0.612638 Glycine + 0.215096 GTP + 48.6015 H2O + 0.094738 L-Histidine + 0.290529 L-Isoleucine + 0.195193 Potassium + 0.450531 L-Leucine + 0.343161 L-Lysine + 0.153686 L-Methionine + 0.008675 Magnesium + 0.000223 5,10-Methylenetetrahydrofolate + 0.000691 Manganese + 0.0001 Menaquinol 8 + 0.001831 Nicotinamide adenine dinucleotide + 0.000447 Nicotinamide adenine dinucleotide phosphate + 0.185265 L-Phenylalanine + 0.221055 L-Proline + 0.000223 Pyridoxal 5'-phosphate + 0.000223 Riboflavin C17H20N4O6 + 0.215792 L-Serine + 0.004338 Sulfate + 0.000223 5,6,7,8-Tetrahydrofolate + 0.000223 Thiamine diphosphate + 0.253687 L-Threonine + 0.056843 L-Tryptophan + 0.137896 L-Tyrosine + 0.1 Undecaprenyl-diphospho-N-acetylmuramoyl-(N-acetylglucosamine)-L-ala-D-glu-meso-2,6-diaminopimeloyl-D-ala-D-ala + 0.144104 UTP + 0.423162 L-Valine + 0.000341 Zinc => 53.95 ADP + 53.95 H+ + 53.9457 Phosphate + 0.773903 Diphosphate